One subsystem of Limosilactobacillus_mucosae_MAG_01__testmultiplegenomes.RAST.fbamodel (TheMEMOLab/SalmonMicrobialGenomeAtlas_SMGA), a genome-scale metabolic model of Limosilactobacillus mucosae: 4 reactions and 3 genes.
The model file names no subsystems; reactions are grouped by the subsystem or pathway that their identifiers have in BiGG, VMH, KEGG or MetaCyc, so a group may be only a fragment of its pathway.

reaction | equation | compartment | EC | gene rule | PMID
UDP-N-acetylmuramate:NADP+ oxidoreductase | NADP + UDP-MurNAc <-> NADPH + H+ + UDP-N-acetylglucosamine enolpyruvate | cytosol_0 | 1.1.1.158, 1.3.1.98 | Limosilactobacillus_mucosae_MAG_01__testmultiplegenomes.RAST.CDS.704 | -
Phosphoenolpyruvate UDP N acetyl D glucosamine 1 carboxyvinyl transferase | UDP-N-acetylglucosamine + Phosphoenolpyruvate -> Phosphate + UDP-N-acetylglucosamine enolpyruvate | cytosol_0 | 2.5.1.7 | Limosilactobacillus_mucosae_MAG_01__testmultiplegenomes.RAST.CDS.255 | -
D-Glucosamine 1-phosphate 1,6-phosphomutase | D-Glucosamine1-phosphate <-> D-Glucosamine phosphate | cytosol_0 | 5.4.2.10 | Limosilactobacillus_mucosae_MAG_01__testmultiplegenomes.RAST.CDS.708 | -
N-Acetyl-D-glucosamine 1-phosphate 1,6-phosphomutase | N-Acetyl-D-glucosamine 6-phosphate -> N-Acetyl-D-glucosamine1-phosphate | cytosol_0 | 5.4.2.3 | unknown gene | -

Genes: Limosilactobacillus_mucosae_MAG_01__testmultiplegenomes.RAST.CDS.704, Limosilactobacillus_mucosae_MAG_01__testmultiplegenomes.RAST.CDS.255, Limosilactobacillus_mucosae_MAG_01__testmultiplegenomes.RAST.CDS.708

Subsystem: Amino sugar and nucleotide sugar metabolism